One subsystem of 1261636.0 (lanl/friendlyNets), a genome-scale metabolic model of Anaerostipes sp. 494a: 6 reactions and 7 genes.
The model file names no subsystems; reactions are grouped by the subsystem or pathway that their identifiers have in BiGG, VMH, KEGG or MetaCyc, so a group may be only a fragment of its pathway.

reaction | equation | compartment | EC | gene rule | PMID
cis-(homo)3aconitate hydrolase | cis-(homo)3aconitate + H2O ⇌ (-)threo-iso(homo)3citrate | cytosol | 4.2.1.114 | WP_075760379.1 | -
D-arabino-hex-3-ulose-6-phosphate isomerase | D-arabino-6-Phospho-hex-3-ulose ⇌ D-fructose-6-phosphate | cytosol | 5.3.1.27 | WP_075760106.1 or WP_075760110.1 | -
ATP:D-fructose-6-phosphate 1-phosphotransferase | D-fructose-6-phosphate + ATP → D-fructose-1,6-bisphosphate + ADP + H+ | cytosol | 2.7.1.11 | WP_075759826.1 or WP_075759501.1 | -
D-Fructose-1,6-bisphosphate 1-phosphohydrolase | H2O + D-fructose-1,6-bisphosphate → Phosphate + D-fructose-6-phosphate | cytosol | 3.1.3.11 | WP_075759080.1 | -
D-fructose-1,6-bisphosphate D-glyceraldehyde-3-phosphate-lyase (glycerone-phosphate-forming) | D-fructose-1,6-bisphosphate ⇌ Glycerone-phosphate + Glyceraldehyde3-phosphate | cytosol | 4.1.2.13 | WP_075759855.1 | -
S-(hydroxymethyl)glutathione synthase | GSH + Formaldehyde ⇌ S-(Hydroxymethyl)glutathione | cytosol | 4.4.1.22 | - | -

Genes: WP_075759826.1, WP_075759501.1, WP_075759080.1, WP_075759855.1, WP_075760379.1, WP_075760106.1, WP_075760110.1

Subsystem: Methane metabolism